One subsystem of AGORA2 Streptococcus agalactiae A909, a genome-scale metabolic model of Streptococcus agalactiae A909, version 2.01: 30 reactions and 37 genes.

- H2O + Salicin 6-phosphate => 2-(Hydroxymethyl)phenol + D-Glucose 6-phosphate in the cytosol. 6-phospho-beta-glucosidase (EC 3.2.1.86), encoded by g.352.peg.1014 or g.352.peg.984.
- D-Glucose 6-phosphate <=> beta-D-glucose 6-phosphate in the cytosol. alpha-D-Glucose 6-phosphate ketol-isomerase (EC 5.3.1.9), encoded by g.352.peg.1518.
- beta-D-glucose 6-phosphate <=> D-Fructose 6-phosphate in the cytosol. beta-D-Glucose 6-phosphate ketol-isomerase (EC 5.3.1.9), encoded by g.352.peg.1518.
- ATP + D-Fructose 6-phosphate => ADP + D-Fructose 1,6-bisphosphate + H+ in the cytosol. Phosphofructokinase (EC 2.7.1.11), encoded by 205921.4.978_22.peg.
- D-Fructose 1,6-bisphosphate <=> Dihydroxyacetone phosphate + Glyceraldehyde 3-phosphate in the cytosol. Fructose-Bisphosphate Aldolase (EC 4.1.2.13), encoded by 205921.4.125_5.peg.
- Dihydroxyacetone phosphate <=> Glyceraldehyde 3-phosphate in the cytosol. Triose-Phosphate Isomerase (EC 5.3.1.1), encoded by 205921.4.829_45.peg.
- Glyceraldehyde 3-phosphate + NAD+ + phosphate <=> 3-Phospho-D-glyceroyl phosphate + H+ + NADH in the cytosol. Glyceraldehyde-3-Phosphate Dehydrogenase (EC 1.2.1.12, 1.2.1.59), no gene assigned.
- Glyceraldehyde 3-phosphate + NADP+ + phosphate <=> 3-Phospho-D-glyceroyl phosphate + H+ + NADPH in the cytosol. D-Glyceraldehyde-3-phosphate:NADP+ oxidoreductase(phosphorylating) (EC 1.2.1.13, 1.2.1.59), encoded by 205921.4.888_12.peg.
- 3-Phospho-D-glycerate + ATP <=> 3-Phospho-D-glyceroyl phosphate + ADP in the cytosol. Phosphoglycerate Kinase (EC 2.7.2.3), encoded by 205921.4.1755_30.peg.
- D-Fructose 1,6-bisphosphate + H2O => D-Fructose 6-phosphate + phosphate in the cytosol. Fructose-Bisphosphatase (EC 3.1.3.11), encoded by 205921.4.596_9.peg.
- D-Glucose 6-phosphate <=> D-Fructose 6-phosphate in the cytosol. Glucose-6-Phosphate Isomerase (EC 5.3.1.9), encoded by 205921.4.403_27.peg.
- D-Glucose 1-phosphate <=> D-Glucose 6-phosphate in the cytosol. Phosphoglucomutase (EC 5.4.2.2, 5.4.2.5, 5.4.2.8), encoded by g.352.peg.685.
- H2O + Salicin 6-phosphate => 2-(Hydroxymethyl)phenol + beta-D-glucose 6-phosphate in the cytosol. Salicin 6 phosphate glucohydrolase (EC 3.2.1.86), encoded by (g.352.peg.984 or g.352.peg.1014) or (g.352.peg.984 or g.352.peg.1014).
- Arbutin 6-phosphate + H2O => D-Glucose 6-phosphate + Hydroquinone in the cytosol. Arbutin 6-phosphate glucohydrolase (EC 3.2.1.86), encoded by g.352.peg.1014 or g.352.peg.984.
- Arbutin 6-phosphate + H2O => beta-D-glucose 6-phosphate + Hydroquinone in the cytosol. Arbutin 6-phosphate glucohydrolase (EC 3.2.1.86), encoded by (g.352.peg.984 or g.352.peg.1014) or (g.352.peg.1014 or g.352.peg.984).
- Ethanol + NAD+ <=> Acetaldehyde + H+ + NADH in the cytosol. alcohol dehydrogenase (ethanol) (EC 1.1.1.1, 1.1.1.71), encoded by (g.352.peg.1736 or g.352.peg.1590 or g.352.peg.1601 or g.352.peg.1629) or (g.352.peg.1736 or g.352.peg.1601 or g.352.peg.1590 or g.352.peg.1629).
- 6-Phospho-beta-D-glucosyl-(1,4)-D-glucose + H2O => D-Glucose 6-phosphate + D-glucose in the cytosol. 6-phospho-beta-glucosidase (EC 3.2.1.86), encoded by (g.352.peg.1014 or g.352.peg.984) or (g.352.peg.1014 or g.352.peg.984).
- beta D-glucose <=> D-glucose in the cytosol. aldose 1-epimerase (glucose), reversible (EC 5.1.3.3), encoded by g.352.peg.1909 or g.352.peg.1020.
- ATP + D-glucose => ADP + D-Glucose 6-phosphate + H+ in the cytosol. Hexokinase (D-Glucose:ATP) (EC 2.7.1.1, 2.7.1.2), encoded by 205921.3.peg.584.
- D-Glycerate 2-phosphate <=> H2O + Phosphoenolpyruvate in the cytosol. Enolase (EC 4.2.1.11), encoded by 205921.4.645_3.peg.
- ADP + H+ + Phosphoenolpyruvate => ATP + Pyruvate in the cytosol. Pyruvate Kinase (EC 2.7.1.40), encoded by 205921.4.979_36.peg.
- L-lactate + NAD+ <=> H+ + NADH + Pyruvate in the cytosol. L-Lactate Dehydrogenase (EC 1.1.1.27), encoded by (g.352.peg.2030 or g.352.peg.26) or (g.352.peg.2030 or g.352.peg.26).
- ATP + phosphate + Pyruvate => AMP + H+ + Phosphoenolpyruvate + Diphosphate in the cytosol. Pyruvate,phosphate dikinase. (EC 2.7.9.1), encoded by g.352.peg.441.
- ATP + D-Fructose 1-phosphate => ADP + D-Fructose 1,6-bisphosphate + H+ in the cytosol. fructose-1-phosphate kinase (EC 2.7.1.56), encoded by 205921.3.peg.1657.
- ATP + D-Glucose 1-phosphate + H+ => ADP alpha-D-glucoside(2-) + Diphosphate in the cytosol. glucose-1-phosphate adenylyltransferase (EC 2.7.7.27), encoded by g.352.peg.2052 and g.352.peg.2080.
- ATP + beta D-glucose => ADP + beta-D-glucose 6-phosphate + H+ in the cytosol. ATPD-glucose 6-phosphotransferase (EC 2.7.1.1), encoded by g.352.peg.1791.
- S-Acetyldihydrolipoamide + CoA <=> Acetyl-CoA + dihydrolipoamide in the cytosol. pyruvate dehydrogenase (dihydrolipoamide) reversible (EC 2.3.1.12), encoded by g.352.peg.2063.
- dihydrolipoamide + NAD+ => H+ + lipoamide + NADH in the cytosol. pyruvate dehydrogenase (dihydrolipoamide dehydrogenase) (EC 1.8.1.4), encoded by g.352.peg.2078 or g.352.peg.836.
- ATP + D-Tagatose 6-phosphate => ADP + H+ + D-Tagatose 1,6-biphosphate in the cytosol. Phosphofructokinase (EC 2.7.1.11), encoded by (g.352.peg.430 and g.352.peg.621) or g.352.peg.2047 or g.352.peg.133 or (g.352.peg.1251 or g.352.peg.1848).
- D-Glycerate 2-phosphate <=> 3-Phospho-D-glycerate in the cytosol. Phosphoglycerate Mutase (EC 5.4.2.1, 5.4.2.11, 5.4.2.12), encoded by 205921.4.830_33.peg.

Subsystem: Glycolysis/gluconeogenesis